Nitrogen metabolism in an organism or community that the file does not name
Subsystem of P3_C3 (Mvgnu/glyclact), a genome-scale metabolic model of an organism or community that the file does not name. It holds 6 reactions and 2 genes.
The model file names no subsystems; reactions are grouped by the subsystem or pathway that their identifiers have in BiGG, VMH, KEGG or MetaCyc, so a group may be only a fragment of its pathway.

- Agmatine + H2O → N-Carbamoylputrescine + Ammonium in the cytosol. Agmatine deaminase (EC 3.5.3.12), encoded by POJMIMBI_00628.
- N-Carbamoylputrescine + 2 H2O + H+ → Bicarbonate + Ammonium + Putrescine in the cytosol. N-carbamoylputrescine amidohydrolase, no gene assigned.
- Anthranilate + Nicotinamide adenine dinucleotide - reduced + O2 + 2 H+ → Catechol + CO2 + Nicotinamide adenine dinucleotide + Ammonia in the cytosol. ANDO1, no gene assigned.
- Nicotinamide adenine dinucleotide - reduced + 2 Nitric oxide + 2 O2 → H+ + Nicotinamide adenine dinucleotide + 2 Nitrate in the cytosol. Nitric oxide dioxygenase (EC 1.14.12.17), encoded by POJMIMBI_02577.
- Nicotinamide adenine dinucleotide phosphate - reduced + 2 Nitric oxide + 2 O2 → H+ + Nicotinamide adenine dinucleotide phosphate + 2 Nitrate in the cytosol. Nitric oxide dioxygenase (EC 1.14.12.17), encoded by POJMIMBI_02577.
- 5 H+ + 3 Nicotinamide adenine dinucleotide phosphate - reduced + Nitrite → 2 H2O + 3 Nicotinamide adenine dinucleotide phosphate + Ammonium in the cytosol. Nitrite Reductase (NADPH) (EC 1.7.1.4), no gene assigned.

Genes: POJMIMBI_00628, POJMIMBI_02577